One subsystem of SRR9221952.asm1 (Gibbons-Lab/2021_microbiome_course_data), a genome-scale metabolic model of an organism or community that the file does not name: 3 reactions and 2 genes.
The model file names no subsystems; reactions are grouped by the subsystem or pathway that their identifiers have in BiGG, VMH, KEGG or MetaCyc, so a group may be only a fragment of its pathway.

reaction | equation | compartment | EC | gene rule | PMID
L-Arogenate hydro-lyase | L-Arogenate → CO2 + H2O + L-Phenylalanine | cytosol | 4.2.1.51, 4.2.1.91 | k141_396_45 | -
Quinate dehydrogenase  NADP | Nicotinamide adenine dinucleotide phosphate + Quinate ⇌ 3-Dehydroquinate + H+ + Nicotinamide adenine dinucleotide phosphate - reduced | cytosol | - | k141_609_58 | -
Anthranilate synthase 2 | Chorismate + Ammonium → Anthranilate + H2O + H+ + Pyruvate | cytosol | 4.1.3.27 | - | -

Subsystem: Phenylalanine, tyrosine and tryptophan biosynthesis